One subsystem of AGORA2 Bacteroides cellulosilyticus WH2, a genome-scale metabolic model of Bacteroides cellulosilyticus WH2, version 2.01: 22 reactions and 12 genes.

1. (R)-2,3-Dihydroxy-3-methylpentanoate:NADP+ oxidoreductase, EC 1.1.1.86
   (R)-2,3-Dihydroxy-3-methylpentanoate + Nicotinamide adenine dinucleotide phosphate <-> (R)-3-Hydroxy-3-methyl-2-oxopentanoate + proton + Nicotinamide adenine dinucleotide phosphate - reduced  (cytosol)
   Genes: BWH2_RS0126365

2. (S)-2-Aceto-2-hydroxybutanoate isomerase, EC 1.1.1.86, 5.4.99.3
   (S)-2-Aceto-2-hydroxybutanoate <-> (R)-3-Hydroxy-3-methyl-2-oxopentanoate  (cytosol)
   Genes: BWH2_RS0126365

3. dihydroxy-acid dehydratase (2,3-dihydroxy-3-methylbutanoate), EC 4.2.1.9
   (R)-2,3-Dihydroxy-3-methylbutanoate -> 3-methyl-2-oxobutanoate + Water  (cytosol)
   Genes: BWH2_RS0126385

4. 3-methyl-2-oxobutanoate synthase, EC 2.3.3.13, 4.1.3.12
   3-Carboxy-3-hydroxy-4-methylpentanoate + Coenzyme A + proton <-> 3-methyl-2-oxobutanoate + Acetyl-CoA + Water  (cytosol)
   Genes: BWH2_RS0125590

5. Valine Transaminase, EC 2.6.1.42, 2.6.1.6
   2-Oxoglutarate + L-valine <-> 3-methyl-2-oxobutanoate + L-glutamate  (cytosol)
   Genes: BWH2_RS0114080

6. Isoleucine Transaminase, EC 2.6.1.42
   2-Oxoglutarate + L-isoleucine <-> 3-methyl-2-oxopentanoate + L-glutamate  (cytosol)
   Genes: BWH2_RS0114080

7. 2-oxoisovalerate dehydrogenase (acylating; 3-methyl-2-oxopentanoate), EC 1.2.1.25
   3-methyl-2-oxopentanoate + Coenzyme A + Nicotinamide adenine dinucleotide -> 2-methylbutanoyl-CoA(4-) + Carbon dioxide + Nicotinamide adenine dinucleotide - reduced  (cytosol)

8. Leucine Transaminase, EC 2.6.1.42, 2.6.1.6, 2.6.1.67
   2-Oxoglutarate + L-leucine <-> 4-methyl-2-oxopentanoate + L-glutamate  (cytosol)
   Genes: BWH2_RS0114080

9. 2-oxoisovalerate dehydrogenase (acylating; 4-methyl-2-oxopentaoate), EC 1.2.1.25
   4-methyl-2-oxopentanoate + Coenzyme A + Nicotinamide adenine dinucleotide <-> Carbon dioxide + Isovaleryl-CoA + Nicotinamide adenine dinucleotide - reduced  (cytosol)

10. Dihydroxy-acid dehydratase (2,3-dihydroxy-3-methylpentanoate), EC 4.2.1.9
   (R)-2,3-Dihydroxy-3-methylpentanoate -> 3-methyl-2-oxopentanoate + Water  (cytosol)
   Genes: BWH2_RS0126385

11. 3-isopropylmalate dehydrogenase (EC 1.1.1.85)
   3-Carboxy-2-hydroxy-4-methylpentanoate + Nicotinamide adenine dinucleotide <-> 3-Carboxy-4-methyl-2-oxopentanoate + proton + Nicotinamide adenine dinucleotide - reduced  (cytosol)
   Genes: BWH2_RS0125570

12. 3-isopropylmalate dehydratase, EC 4.2.1.33
   3-Carboxy-2-hydroxy-4-methylpentanoate <-> 2-Isopropylmaleate + Water  (cytosol)
   Genes: BWH2_RS0125580 or BWH2_RS0125585 or (BWH2_RS0125585 and BWH2_RS0125580)

13. 2-isopropylmalate hydratase, EC 4.2.1.33
   2-Isopropylmaleate + Water <-> 3-Carboxy-3-hydroxy-4-methylpentanoate  (cytosol)
   Genes: BWH2_RS0125580 or BWH2_RS0125585 or (BWH2_RS0125580 and BWH2_RS0125585)

14. ketol-acid reductoisomerase (2,3-dihydroxy-3-methylbutanoate), EC 1.1.1.86
   (R)-2,3-Dihydroxy-3-methylbutanoate + Nicotinamide adenine dinucleotide phosphate <-> (S)-2-Acetolactate + proton + Nicotinamide adenine dinucleotide phosphate - reduced  (cytosol)
   Genes: BWH2_RS0126365

15. 2-Acetolactate pyruvate-lyase (carboxylating), EC 2.2.1.6
   (S)-2-Acetolactate + Thiamine diphosphate <-> Hydroxy ethyl Thiamin diphosphate + Pyruvate  (cytosol)
   Genes: BWH2_RS0126380 and BWH2_RS0126375

16. (S)-2-Aceto-2-hydroxybutanoate pyruvate-lyase (carboxylating), EC 2.2.1.6
   2-Oxobutanoate + Hydroxy ethyl Thiamin diphosphate <-> (S)-2-Aceto-2-hydroxybutanoate + Thiamine diphosphate  (cytosol)
   Genes: BWH2_RS0126380 and BWH2_RS0126375

17. pyruvatethiamin diphosphate acetaldehydetransferase, EC 2.2.1.6
   proton + Pyruvate + Thiamine diphosphate -> Carbon dioxide + Hydroxy ethyl Thiamin diphosphate  (cytosol)
   Genes: BWH2_RS0126380 and BWH2_RS0126375

18. (S)-2-Acetolactate isomerase, EC 5.4.99.3, 1.1.1.86
   (S)-2-Acetolactate <-> 2-Oxo-3-hydroxyisovalerate  (cytosol)
   Genes: BWH2_RS0126365

19. ketol-acid reductoisomerase (2,3-dihydroxy-3-methylbutanoate), EC 1.1.1.86
   (R)-2,3-Dihydroxy-3-methylbutanoate + Nicotinamide adenine dinucleotide phosphate <-> 2-Oxo-3-hydroxyisovalerate + proton + Nicotinamide adenine dinucleotide phosphate - reduced  (cytosol)
   Genes: BWH2_RS0126365

20. Leucine oxidation by gut bacteria
   2 Water + 3 L-leucine -> Carbon dioxide + 2 Isocaproate + Isovalerate, 3-Methylbutanoate + 3 Ammonium  (cytosol)

21. Methylmalonyl Coenzyme A Decarboxylase, EC 4.1.1.9
   proton + (S)-methylmalonyl-CoA(5-) -> Carbon dioxide + Propanoyl-CoA  (cytosol)
   Genes: (BWH2_RS0104445 or BWH2_RS0121510) or BWH2_RS0121495

22. Valine oxidation by gut bacteria
   4 Water + 5 L-valine -> Carbon dioxide + proton + 6 Isobutyrate, 2-Methylpropanoate + 5 Ammonium  (cytosol)

Subsystem: Valine, leucine, and isoleucine metabolism